A KEGG organism pathway
Organism: Corynebacterium diphtheriae NCTC11397 (Prokaryotes > Bacteria > Actinomycetota > Corynebacterium)
The steps and any description are KEGG's general ones. This genome's genes are matched to them by orthology.

Interactions and regulation (reference wiring, genes placed by orthology):
Lipopolysaccharide is linked to the complex of rfbE + rfbA (relation type not given).
Hemine is linked to the complex of hrtA + hrtB (relation type not given).
Fe3+ is linked to the complex of fbpC + ERS451417_00210 [afuB] + ERS451417_00211 [afuA] (relation type not given).
Molybdate is linked to the complex of molB + molA (relation type not given).
Maltose/Maltodextrin is linked to ugpC (relation type not given).
Betaine/Choline/L-Proline is linked to the complex of opuBA + opuBB/opuBD + opuCC (relation type not given).
Galactose oligosaccharide/Cyclomaltodextrin/Maltodextrin is linked to the complex of ugpC + malG + malF + malX (relation type not given).
Melibiose/Raffinose/Isomaltotriose is linked to ugpC (relation type not given).
Mannitol/D-Sorbitol is linked to ugpC (relation type not given).
D-Methionine is linked to the complex of metN + metI + metQ1/metQ2 (relation type not given).
Sucrose/Maltose/alpha,alpha-Trehalose is linked to ugpC (relation type not given).
Oligopeptide is linked to the complex of dppD + dppC + dppB + oppA (relation type not given).
Cellobiose is linked to ugpC (relation type not given).
alpha-1,5-L-Arabinobiose/alpha-1,5-L-Arabinotriose/alpha-1,5-L-Arabinotetraose is linked to ugpC (relation type not given).
Chitobiose is linked to ugpC (relation type not given).
Coelichelin/Fe-enterobactin is linked to the complex of frgD/irp1A + frgA/irp1B + frgC/yusV_3 + frgB/irp1C (relation type not given).
D-Glucose/D-Mannose is linked to ugpC (relation type not given).
Zinc cation/Manganese/Fe2+ is linked to the complex of iutB + iutD + iutC + iutA/iutE (relation type not given).
Biotin is linked to the complex of bioN + bioM + bioY (relation type not given).
Biotin is linked to the complex of ykoC_1/irp2H/ykoC_2 + bioY (relation type not given).

Genes:
molA (ERS451417_00431): putative molybdate transport system solute-binding protein [K02020]
molB (ERS451417_00418): molybdate transport system permease protein [K02017, K02018; EC 7.3.2.5]
ERS451417_00211: ABC transporter substrate-binding protein [K02012]
ERS451417_00210: ABC transporter permease protein [K02011]
fbpC (ERS451417_00209): ABC transporter ATP-binding protein [K02010; EC 7.2.2.7]
opuCC (ERS451417_00124): putative secreted protein [K05845]
opuBB (ERS451417_00067): choline transport system permease protein [K05846]
opuBD (ERS451417_00068): choline transport system permease protein [K05846]
opuBA (ERS451417_00069): choline transport system ATP-binding protein [K05847; EC 7.6.2.9]
ugpC (ERS451417_00472): putative sugar ABC transport syste ATP-binding protein [K10112; EC 7.5.2.-]
malX (ERS451417_00467): sugar-binding secreted protein [K15770]
malF (ERS451417_00468): putative sugar ABC transport system membrane protein [K15771]
malG (ERS451417_00469): putative sugar ABC transport system membrane protein [K15772]
metQ1 (ERS451417_00541): D-methionine-binding lipoprotein [K02073]
metQ2 (ERS451417_00542): D-methionine-binding lipoprotein [K02073]
metI (ERS451417_00539): D-methionine transport system permease protein [K02072]
metN (ERS451417_00540): methionine import ATP-binding protein [K02071]
oppA (ERS451417_00860): putative peptide transport system secreted protein [K15580]
dppB (ERS451417_00861): putative peptide transport system membrane protein [K15581]
dppC (ERS451417_00862): putative peptide transport system membrane protein [K15582]
dppD (ERS451417_00863): putative peptide ABC transport system ATP-binding protein [K10823, K15583]
frgD (ERS451417_00971): iron-siderophore uptake system exported solute-binding component [K25286]
irp1A (ERS451417_02167): ABC-type Fe3+-hydroxamate transport system%2C periplasmic component [K25286]
frgA (ERS451417_00970): iron-siderophore uptake system transmembrane component [K23186]
irp1B (ERS451417_02166): Fe3+-siderophore ABC transporter permease [K23186]
frgB (ERS451417_00969): iron-siderophore uptake system transmembrane component [K23187]
irp1C (ERS451417_02165): ABC-type Fe3+-siderophore transport system%2C permease component [K23187]
frgC (ERS451417_00968): iron-siderophore uptake system ATP-binding component [K23188; EC 7.2.2.17, 7.2.2.-]
yusV_3 (ERS451417_02164): ABC-type Fe3+-siderophore transport system%2C ATP-binding protein [K23188; EC 7.2.2.17, 7.2.2.-]
iutA (ERS451417_00135): ABC-type iron uptake system periplasmic component [K11707]
iutE (ERS451417_00139): ABC-type iron uptake system substrate-binding protein [K11707]
iutC (ERS451417_00137): ABC-type iron uptake system membrane protein [K11708]
iutD (ERS451417_00138): ABC-type iron uptake system membrane protein [K11709]
iutB (ERS451417_00136): ABC-type iron uptake system ATP-binding protein [K11710; EC 7.2.2.5]
bioY (ERS451417_01475): BioY family protein [K03523]
bioN (ERS451417_01477): methionine ABC transport system permease protein [K16783]
bioM (ERS451417_01476): methionine ABC transport system ATP-binding protein [K16784; EC 7.6.2.-]
ykoC_1 (ERS451417_00858): ABC transporter permease protein [K16785]
irp2H (ERS451417_02099): cobalt transport protein [K16785]
ykoC_2 (ERS451417_02367): putative integral membrane transport protein [K16785]
rfbA (ERS451417_00141): O-antigen export system permease protein rfbA [K09690]
rfbE (ERS451417_00140): O-antigen export system ATP-binding protein [K09691; EC 7.5.2.14]
hrtB (ERS451417_02351): ABC transporter system involved in hemin toxicity inner membrane protein [K09813]
hrtA (ERS451417_02350): ABC transporter system involved in hemin toxicity ATP-binding protein [K09814; EC 7.6.2.-]
ERS451417_00062: hypothetical membrane protein [K20491]
ybhF_1 (ERS451417_00063): ABC transporter ATP-binding protein [K20490]
ftsX (ERS451417_00681): cell division protein FtsX [K09811]
ftsE (ERS451417_00680): cell division ATP-binding protein [K09812]
irp2K (ERS451417_02102): lipid A export ATP-binding/permease msbA [K14698; EC 7.-.-.-]
cdtP (ERS451417_02189): ABC transporter ATP-binding protein/permease [K14698; EC 7.-.-.-]
irp2J (ERS451417_02101): ATP-binding protein [K14699; EC 7.-.-.-]
cdtQ (ERS451417_02188): ABC transport protein ATP-binding/permease protein [K14699; EC 7.-.-.-]
ERS451417_01926: ABC transporter ATP-binding protein [K16012]
cydD_2 (ERS451417_01925): ABC transporter ATP-binding protein [K16013]

Name of this pathway: ABC transporters - Corynebacterium diphtheriae NCTC11397
KEGG pathway cdip02010
Class: Environmental Information Processing > Membrane transport
